C_acetobutylicum (DriesClose/Validation-PaRMMoSaHN): poly(ribitol phosphate) wall teichoic acid biosynthesis II (S. aureus)
Organism: an organism or community that the file does not name
8 reactions and 24 genes.

1. ATP phosphohydrolase (protein-secreting) (rxn00062_c0), EC 7.1.2.2, 3.6.3.14
   H2O + ATP => Phosphate + H+ + ADP  (cytosol)
   Genes: ((BCPNCO_11080 or BCPNCO_14665) and BCPNCO_14675) or BCPNCO_00620 or BCPNCO_04655 or BCPNCO_08355 or BCPNCO_08820 or BCPNCO_10250 or BCPNCO_11895 or BCPNCO_12245 or BCPNCO_12250 or BCPNCO_14115 or BCPNCO_14120 or BCPNCO_14570 or BCPNCO_16550 or BCPNCO_16770 or BCPNCO_16775 or BCPNCO_17445 or BCPNCO_17450 or BCPNCO_18495 or BCPNCO_19485
   KEGG R00086; MetaNetX MNXR96131

2. UDP-N-acetyl-D-glucosamine 2-epimerase (rxn00292_c0), EC 5.1.3.14
   H2O + UDP-N-acetylglucosamine => UDP + N-Acetyl-D-mannosamine  (cytosol)
   Genes: BCPNCO_14710 or BCPNCO_15645
   KEGG R00414; MetaNetX MNXR105025

3. UDP-N-acetyl-D-glucosamine 2-epimerase (rxn00297_c0), EC 5.1.3.14
   UDP-N-acetylglucosamine <=> UDP-N-acetyl-D-mannosamine  (cytosol)
   Genes: BCPNCO_14710 or BCPNCO_15645
   MetaNetX MNXR105024

4. N-acetyl-D-mannosamine N-acetylmannosaminohydrolase (rxn01953_c0), EC 5.1.3.14
   H2O + UDP-N-acetyl-D-mannosamine => UDP + N-Acetyl-D-mannosamine  (cytosol)
   Genes: BCPNCO_14710 or BCPNCO_15645
   MetaNetX MNXR107680

5. Teichoic acid (unsubstituted) export (rxn10194_c0), EC 7.5.2.4, 3.6.3.40
   Prenol-45n teichoic acid + Peptidoglycan polymer (n-1 subunits) <=> H+ + Undecaprenylphosphate + glycerol teichoic acid (n=45), linked, unsubstituted  (cytosol)
   Genes: BCPNCO_11895

6. UDP-N-acetyl-D-glucosamine:undecaprenyl-phosphate N-acetyl-D-glucosamine phosphotransferase (rxn08040_c0), EC 2.7.8.33
   UDP-N-acetylglucosamine + Undecaprenylphosphate <=> UMP + Undecaprenyl diphospho N-acetyl-glucosamine  (cytosol)
   Genes: BCPNCO_14715

7. Teichoic acid (glucose substituted) export (rxn10195_c0), EC 7.5.2.4, 3.6.3.40
   Peptidoglycan polymer (n-1 subunits) + Prenol-45n teichoic acid-glucose substituted <=> H+ + Undecaprenylphosphate + glycerol teichoic acid (n=45), linked, glucose substituted  (cytosol)
   Genes: BCPNCO_11895

8. Teichoic acid (D-alanine substituted) export (rxn10196_c0), EC 7.5.2.4, 3.6.3.40
   Peptidoglycan polymer (n-1 subunits) + Prenol-45n teichoic acid-alanine substituted <=> H+ + Undecaprenylphosphate + glycerol teichoic acid (n=45), linked, D-ala substituted  (cytosol)
   Genes: BCPNCO_11895